Sulfur relay system - Burkholderia sp. THE68
KEGG pathway burt04122
Organism: Burkholderia sp. THE68 (Prokaryotes > Bacteria > Betaproteobacteria > Burkholderia)
The steps and any description are KEGG's general ones. This genome's genes are matched to them by orthology.
Only part of this genome's gene assignments is listed here.
Class: Genetic Information Processing > Folding, sorting and degradation

## Interactions and regulation (reference wiring, genes placed by orthology)
* Key: -> activation, -| inhibition, => induced expression, =| repressed expression, --- binding, -+- dissociation, ..> indirect effect, -/- lost interaction, ... state change.
* moaD -> moaE

## Genes
* mnmA (BTHE68_03350): tRNA-uridine 2-sulfurtransferase [K00566; EC 2.8.1.13]
* moaE (BTHE68_14620): molybdopterin synthase catalytic subunit [K03635; EC 2.8.1.12]
* moaD (BTHE68_14630): sulfur-carrier protein [K03636]
* moaC (BTHE68_04460): cyclic pyranopterin monophosphate synthase [K03637; EC 4.6.1.17]
* moaA_1 (BTHE68_17990): GTP 3',8-cyclase [K03639; EC 4.1.99.22]
* moaA_2 (BTHE68_59190): GTP 3',8-cyclase [K03639; EC 4.1.99.22]
* mogA (BTHE68_18370): molybdopterin adenylyltransferase [K03831; EC 2.7.7.75]
* iscS_1 (BTHE68_15290): cysteine desulfurase [K04487; EC 2.8.1.7]
* iscS_2 (BTHE68_55080): cysteine desulfurase [K04487; EC 2.8.1.7]
